Ubiquinone and other terpenoid-quinone biosynthesis in Ligilactobacillus aviarius
Subsystem of Lactobacillus aviarius strain UMNLAv98 (Tjmoutinho/Lactobacillus), a genome-scale metabolic model of Ligilactobacillus aviarius. It holds 7 reactions and 1 gene.
The model file names no subsystems; reactions are grouped by the subsystem or pathway that their identifiers have in BiGG, VMH, KEGG or MetaCyc, so a group may be only a fragment of its pathway.

reaction | equation | compartment | EC | gene rule | PMID
L-Tyrosine:2-oxoglutarate aminotransferase | 2-Oxoglutarate + L-Tyrosine <=> L-Glutamate + p-hydroxyphenylpyruvate | cytosol | 2.6.1.1, 2.6.1.5, 2.6.1.57 | 1606__SBML_DOT?SBML_DOT__peg_._1540 | -
S-adenosyl-L-methionine:3-(all-trans-octaprenyl)benzene-1,2-diol 2-O-methyltransferase | S-Adenosyl-L-methionine + 2-Octaprenyl-6-hydroxyphenol => S-Adenosyl-homocysteine + H+ + 2-Octaprenyl-6-methoxyphenol | cytosol | 2.1.1.222 | - | -
rxn03397_c | S-Adenosyl-L-methionine + 2-Octaprenyl-6-methoxy-1,4-benzoquinone => S-Adenosyl-homocysteine + H+ + 2-Octaprenyl-3-methyl-6-methoxy-1,4-benzoquinone | cytosol | 2.1.1.201 | - | -
2-Octaprenyl-3-methyl-6-methoxy-1,4-benzoquinone ,NADPH2:oxygen oxidoreductase | NADPH + O2 + H+ + 2-Octaprenyl-3-methyl-6-methoxy-1,4-benzoquinone => H2O + NADP + 2-Octaprenyl-3-methyl-5-hydroxy-6-methoxy-1,4-benzoquinone | cytosol | 1.14.13.- | - | -
3-demethylubiquinone-9 3-o-methyltransferase | S-Adenosyl-L-methionine + 2-Octaprenyl-3-methyl-5-hydroxy-6-methoxy-1,4-benzoquinone => S-Adenosyl-homocysteine + H+ + Ubiquinone-8 | cytosol | 2.1.1.64 | - | -
all-trans-octaprenyl-diphosphate:4-hydroxybenzoate 3-octaprenyltransferase | 4-Hydroxybenzoate + Farnesylfarnesylgeraniol => PPi + H+ + 3-Octaprenyl-4-hydroxybenzoate | cytosol | 2.5.1.-, 2.5.1.39 | - | -
3-octaprenyl-4-hydroxybenzoate carboxy-lyase | H+ + 3-Octaprenyl-4-hydroxybenzoate => CO2 + 2-Octaprenylphenol | cytosol | 4.1.1.- | - | -